Cardiolipin Biosynthesis CL(i-14:0/15:0/17:0/a-21:0) (SMP0680849)

Organism: Rattus norvegicus
Category: Metabolite Pathway / Metabolic
Propagated by homology from SMP0233003

Description
Cardiolipin (CL) is an important component of the inner mitochondrial membrane where it constitutes about 20% of the total lipid composition. It is essential for the optimal function of numerous enzymes that are involved in mitochondrial energy metabolism (Wikipedia). Cardiolipin biosynthesis occurs mainly in the mitochondria, but there also exists an alternative synthesis route for CDP-diacylglycerol that takes place in the endoplasmic reticulum. This second route may supplement this pathway. All membrane-localized enzymes are coloured dark green in the image. First, dihydroxyacetone phosphate (or glycerone phosphate) from glycolysis is used by the cytosolic enzyme glycerol-3-phosphate dehydrogenase [NAD(+)] to synthesize sn-glycerol 3-phosphate. Second, the mitochondrial outer membrane enzyme glycerol-3-phosphate acyltransferase esterifies an acyl-group to the sn-1 position of sn-glycerol 3-phosphate to form 1-acyl-sn-glycerol 3-phosphate (lysophosphatidic acid or LPA). Third, the enzyme 1-acyl-sn-glycerol-3-phosphate acyltransferase converts LPA into phosphatidic acid (PA or 1,2-diacyl-sn-glycerol 3-phosphate) by esterifying an acyl-group to the sn-2 position of the glycerol backbone. PA is then transferred to the inner mitochondrial membrane to continue cardiolipin synthesis. Fourth, magnesium-dependent phosphatidate cytidylyltransferase catalyzes the conversion of PA into CDP-diacylglycerol. Fifth, CDP-diacylglycerol--glycerol-3-phosphate 3-phosphatidyltransferase synthesizes phosphatidylglycerophosphate (PGP). Sixth, phosphatidylglycerophosphatase and protein-tyrosine phosphatase dephosphorylates PGP to form phosphatidylglycerol (PG). Last, cardiolipin synthase catalyzes the synthesis of cardiolipin by transferring a phosphatidyl group from a second CDP-diacylglycerol to PG. It requires a divalent metal cation cofactor.

References
PMID 15057822, PMID 22673903, PMID 15489334, PMID 15632090